One subsystem of MEint11576Balanced (celawson87/reverseEcology), a genome-scale metabolic model of an organism or community that the file does not name: 9 reactions and 3 genes.

1. (S)-3-Hydroxyisobutyryl-CoA hydro-lyase, EC 4.2.1.17
   H2O + Methacrylyl-CoA <=> (S)-3-Hydroxyisobutyryl-CoA  (cytoplasm)
   Genes: kb|g.236129.CDS.12 or (kb|g.236129.CDS.422 or kb|g.236129.CDS.19)

2. (S)-3-Hydroxytetradecanoyl-CoA hydro-lyase, EC 4.2.1.17, 4.2.1.74
   (S)-3-Hydroxytetradecanoyl-CoA <=> H2O + (2E)-Tetradecenoyl-CoA  (cytoplasm)
   Genes: kb|g.236129.CDS.422 or kb|g.236129.CDS.19

3. (S)-Hydroxydecanoyl-CoA hydro-lyase, EC 4.2.1.17, 4.2.1.74
   (S)-Hydroxydecanoyl-CoA <=> H2O + (2E)-Decenoyl-CoA  (cytoplasm)
   Genes: kb|g.236129.CDS.422 or kb|g.236129.CDS.19

4. (S)-3-Hydroxydodecanoyl-CoA hydro-lyase, EC 4.2.1.17, 4.2.1.74
   (S)-3-Hydroxydodecanoyl-CoA <=> H2O + (2E)-Dodecenoyl-CoA  (cytoplasm)
   Genes: kb|g.236129.CDS.422 or kb|g.236129.CDS.19

5. (S)-3-Hydroxybutanoyl-CoA hydro-lyase, EC 4.2.1.17
   (S)-3-Hydroxybutyryl-CoA <=> Crotonyl-CoA + H2O  (cytoplasm)
   Genes: kb|g.236129.CDS.422 or kb|g.236129.CDS.19

6. (S)-Hydroxyhexanoyl-CoA hydro-lyase, EC 4.2.1.17, 4.2.1.74
   (S)-Hydroxyhexanoyl-CoA <=> H2O + (2E)-Hexenoyl-CoA  (cytoplasm)
   Genes: kb|g.236129.CDS.422 or kb|g.236129.CDS.19

7. (2S,3S)-3-Hydroxy-2-methylbutanoyl-CoA hydro-liase, EC 4.2.1.17
   2-methyl-3-hydroxy-butyryl-CoA <=> H2O + Tiglyl-CoA  (cytoplasm)
   Genes: kb|g.236129.CDS.422 or kb|g.236129.CDS.19

8. (S)-3-Hydroxyhexadecanoyl-CoA hydro-lyase, EC 4.2.1.17, 4.2.1.74
   (S)-3-Hydroxyhexadecanoyl-CoA <=> H2O + (2E)-Hexadecenoyl-CoA  (cytoplasm)
   Genes: kb|g.236129.CDS.422 or kb|g.236129.CDS.19

9. (S)-Hydroxyoctanoyl-CoA hydro-lyase, EC 4.2.1.17, 4.2.1.74
   (S)-Hydroxyoctanoyl-CoA <=> H2O + (2E)-Octenoyl-CoA  (cytoplasm)
   Genes: kb|g.236129.CDS.422 or kb|g.236129.CDS.19

Subsystem: Anaerobic benzoate metabolism|Isoleucine degradation|Acetyl-CoA fermentation to Butyrate|Polyhydroxybutyrate metabolism|Fatty acid degradation regulons|Butanol Biosynthesis|Carbonate Biomineralization|n-Phenylalkanoic acid degradation|Valine degradation